F3M07_ (sirno/niche_expansion_data): Murein Recycling
Organism: an organism or community that the file does not name
28 reactions and 20 genes.
The model file names no subsystems; reactions are grouped by the subsystem or pathway that their identifiers have in BiGG, VMH, KEGG or MetaCyc, so a group may be only a fragment of its pathway.

- D-Alanyl-D-alanine + H2O → 2 D-Alanine in the cytosol. D-alanine-D-alanine dipeptidase (EC 3.4.13.22), encoded by SEED_fig_6666666_304735_peg_168.
- L-alanine-D-glutamate ⇌ L-alanine-L-glutamate in the cytosol. L-alanyl-gamma-glutamate epimerase (EC 5.1.1.20), no gene assigned.
- L-alanine-L-glutamate + H2O → L-Alanine + L-Glutamate in the cytosol. L-alanyl-gamma-L-glutamate peptidase (EC 3.4.13.18), no gene assigned.
- H2O + Three disacharide linked murein units (tetrapeptide crosslinked tetrapeptide (A2pm->D-ala) & tetrapeptide corsslinked tetrapeptide (A2pm->D-ala)) (middle of chain) → Three disacharide linked murein units (tetrapeptide crosslinked tetrapeptide (A2pm->D-ala), one uncrosslinked tetrapaptide) (middle of chain) in the periplasm. Murein D,D-endopeptidase (murein4px4px4p) (periplasm), no gene assigned.
- Three disacharide linked murein units (tetrapeptide crosslinked tetrapeptide (A2pm->D-ala), one uncrosslinked tetrapaptide) (middle of chain) → N-Acetyl-D-glucosamine(anhydrous)N-Acetylmuramyl-tetrapeptide + Two disacharide linked murein units, tetrapeptide corsslinked tetrapeptide (A2pm->D-ala) (middle of chain) in the periplasm. Murein lytic transglycosylase (murein4px4p4p) (periplasm), encoded by SEED_fig_6666666_304735_peg_1801 or SEED_fig_6666666_304735_peg_1933 or SEED_fig_6666666_304735_peg_229 or SEED_fig_6666666_304735_peg_403.
- N-Acetyl-D-glucosamine(anhydrous)N-Acetylmuramyl-tetrapeptide + H2O → L-alanine-D-glutamate-meso-2,6-diaminoheptanedioate-D-alanine + N-Acetyl-D-glucosamine(anhydrous)N-Acetylmuramic acid in the periplasm. N-Acetyl-D-glucosamine(anhydrous)N-Acetylmuramyl-tetrapeptide amidase (periplasm), encoded by SEED_fig_6666666_304735_peg_926.
- N-Acetyl-D-glucosamine(anhydrous)N-Acetylmuramic acid [periplasm] + H+ [periplasm] → N-Acetyl-D-glucosamine(anhydrous)N-Acetylmuramic acid [cytosol] + H+ [cytosol]. GlcNAc-anhMurNAc transport in via proton symport (periplasm), encoded by SEED_fig_6666666_304735_peg_660.
- N-Acetyl-D-glucosamine(anhydrous)N-Acetylmuramic acid + H2O → N-Acetyl-D-glucosamine + 1,6-anhydrous-N-Acetylmuramate in the cytosol. N-Acetyl-D-glucosamine(anhydrous)N-Acetylmuramyl beta -1,4-N-acetylglucosaminidase, encoded by SEED_fig_6666666_304735_peg_2232 or SEED_fig_6666666_304735_peg_3372.
- N-Acetyl-D-glucosamine + ATP → N-Acetyl-D-glucosamine 6-phosphate + ADP + H+ in the cytosol. N-acetylglucosamine kinase (EC 2.7.1.59), no gene assigned.
- 1,6-anhydrous-N-Acetylmuramate + ATP + H2O → N-acetylmuramate 6-phosphate + ADP + H+ in the cytosol. 1,6-anhydrous-N-Acetylmuramate kinase, encoded by SEED_fig_6666666_304735_peg_176 or SEED_fig_6666666_304735_peg_2444.
- N-Acetyl-D-glucosamine(anhydrous)N-Acetylmuramyl-tetrapeptide [periplasm] + H+ [periplasm] → N-Acetyl-D-glucosamine(anhydrous)N-Acetylmuramyl-tetrapeptide [cytosol] + H+ [cytosol]. GlcNAc-anhMurNAc tetrapeptide transport in via proton symport (periplasm), encoded by SEED_fig_6666666_304735_peg_660.
- N-Acetyl-D-glucosamine(anhydrous)N-Acetylmuramyl-tetrapeptide + H2O → L-alanine-D-glutamate-meso-2,6-diaminoheptanedioate-D-alanine + N-Acetyl-D-glucosamine(anhydrous)N-Acetylmuramic acid in the cytosol. N-Acetyl-D-glucosamine(anhydrous)N-Acetylmuramyl-tetrapeptide amidase, encoded by SEED_fig_6666666_304735_peg_603.
- L-alanine-D-glutamate-meso-2,6-diaminoheptanedioate-D-alanine + ATP + UDP-N-acetylmuramate → ADP + H+ + Phosphate + UDP-N-acetylmuramoyl-L-alanyl-D-gamma-glutamyl-meso-2,6-diaminopimelate-D-alanine in the cytosol. UDP-N-acetylmuramate:L-alanyl-gamma-D-glutamyl-meso-diaminopimelate-D-alanine ligase, encoded by SEED_fig_6666666_304735_peg_1168.
- H2O + UDP-N-acetylmuramoyl-L-alanyl-D-gamma-glutamyl-meso-2,6-diaminopimelate-D-alanine → D-Alanine + UDP-N-acetylmuramoyl-L-alanyl-D-gamma-glutamyl-meso-2,6-diaminopimelate in the cytosol. UDP-N-acetylmuramoyl-L-alanyl-D-gamma-glutamyl-meso-2,6-diaminopimelate-D-alanine L,D-carboxypeptidase, no gene assigned.
- N-Acetyl-D-glucosamine(anhydrous)N-Acetylmuramyl-tetrapeptide + H2O → N-Acetyl-D-glucosamine + 1,6-anhydrous-N-Acetylmuramyl-tetrapeptide in the cytosol. N-Acetyl-D-glucosamine(anhydrous)N-Acetylmuramyl-tetrapeptide beta -1,4-N-acetylglucosaminidase, encoded by SEED_fig_6666666_304735_peg_2232 or SEED_fig_6666666_304735_peg_3372.
- 1,6-anhydrous-N-Acetylmuramyl-tetrapeptide + H2O → L-alanine-D-glutamate-meso-2,6-diaminoheptanedioate-D-alanine + 1,6-anhydrous-N-Acetylmuramate in the cytosol. Anhydrous-N-Acetylmuramyl-tetrapeptide amidase, encoded by SEED_fig_6666666_304735_peg_603.
- H2O + Two disacharide linked murein units, tetrapeptide corsslinked tetrapeptide (A2pm->D-ala) (middle of chain) → Two linked disacharide tetrapeptide murein units (uncrosslinked, middle of chain) in the periplasm. Murein D,D-endopeptidase (murein4px4p) (periplasm), no gene assigned.
- Two linked disacharide tetrapeptide murein units (uncrosslinked, middle of chain) → 2 N-Acetyl-D-glucosamine(anhydrous)N-Acetylmuramyl-tetrapeptide in the periplasm. Murein lytic transglycosylase (murein4p4p) (periplasm), encoded by SEED_fig_6666666_304735_peg_1801 or SEED_fig_6666666_304735_peg_1933 or SEED_fig_6666666_304735_peg_229 or SEED_fig_6666666_304735_peg_403.
- H2O + Two disacharide linked murein units, tripeptide crosslinked tripeptide (A2pm->A2pm) (middle of chain) → Two linked disacharide tripeptide murein units (uncrosslinked, middle of chain) in the periplasm. Murein L,D-endopeptidase (murein3px3p) (periplasm), encoded by SEED_fig_6666666_304735_peg_120 or SEED_fig_6666666_304735_peg_1265 or SEED_fig_6666666_304735_peg_1425 or SEED_fig_6666666_304735_peg_1649 or SEED_fig_6666666_304735_peg_2120 or SEED_fig_6666666_304735_peg_2679 or SEED_fig_6666666_304735_peg_2887.
- Two linked disacharide tripeptide murein units (uncrosslinked, middle of chain) → 2 N-Acetyl-D-glucosamine(anhydrous)N-Acetylmuramyl-tripeptide in the periplasm. Murein lytic transglycosylase (murein3p3p) (periplasm), encoded by SEED_fig_6666666_304735_peg_1801 or SEED_fig_6666666_304735_peg_1933 or SEED_fig_6666666_304735_peg_229 or SEED_fig_6666666_304735_peg_403.
- N-Acetyl-D-glucosamine(anhydrous)N-Acetylmuramyl-tripeptide + H2O → L-alanine-D-glutamate-meso-2,6-diaminoheptanedioate + N-Acetyl-D-glucosamine(anhydrous)N-Acetylmuramic acid in the periplasm. N-Acetyl-D-glucosamine(anhydrous)N-Acetylmuramyl-tripeptide amidase (periplasm), encoded by SEED_fig_6666666_304735_peg_926.
- N-Acetyl-D-glucosamine(anhydrous)N-Acetylmuramyl-tripeptide [periplasm] + H+ [periplasm] → N-Acetyl-D-glucosamine(anhydrous)N-Acetylmuramyl-tripeptide [cytosol] + H+ [cytosol]. GlcNAc-anhMurNAc tripeptide transport in via proton symport (periplasm), encoded by SEED_fig_6666666_304735_peg_660.
- N-Acetyl-D-glucosamine(anhydrous)N-Acetylmuramyl-tripeptide + H2O → L-alanine-D-glutamate-meso-2,6-diaminoheptanedioate + N-Acetyl-D-glucosamine(anhydrous)N-Acetylmuramic acid in the cytosol. N-Acetyl-D-glucosamine(anhydrous)N-Acetylmuramyl-tripeptide amidase, encoded by SEED_fig_6666666_304735_peg_603.
- L-alanine-D-glutamate-meso-2,6-diaminoheptanedioate + ATP + UDP-N-acetylmuramate → ADP + H+ + Phosphate + UDP-N-acetylmuramoyl-L-alanyl-D-gamma-glutamyl-meso-2,6-diaminopimelate in the cytosol. UDP-N-acetylmuramate:L-alanyl-gamma-D-glutamyl-meso-diaminopimelate ligase, encoded by SEED_fig_6666666_304735_peg_1168.
- N-Acetyl-D-glucosamine(anhydrous)N-Acetylmuramyl-tripeptide + H2O → N-Acetyl-D-glucosamine + 1,6-anhydrous-N-Acetylmuramyl-tripeptide in the cytosol. N-Acetyl-D-glucosamine(anhydrous)N-Acetylmuramyl-tripeptide beta -1,4-N-acetylglucosaminidase, encoded by SEED_fig_6666666_304735_peg_2232 or SEED_fig_6666666_304735_peg_3372.
- 1,6-anhydrous-N-Acetylmuramyl-tripeptide + H2O → L-alanine-D-glutamate-meso-2,6-diaminoheptanedioate + 1,6-anhydrous-N-Acetylmuramate in the cytosol. Anhydrous-N-Acetylmuramyl-tripeptide amidase, encoded by SEED_fig_6666666_304735_peg_603.
- H2O + Two disacharide linked murein units, pentapeptide corsslinked tripeptide (A2pm->A2pm) (middle of chain) → Two linked disacharide pentapeptide and tripeptide murein units (uncrosslinked, middle of chain) in the periplasm. Murein L,D-endopeptidase (murein5px3p) (periplasm), encoded by SEED_fig_6666666_304735_peg_120 or SEED_fig_6666666_304735_peg_1265 or SEED_fig_6666666_304735_peg_1425 or SEED_fig_6666666_304735_peg_1649 or SEED_fig_6666666_304735_peg_2120 or SEED_fig_6666666_304735_peg_2679 or SEED_fig_6666666_304735_peg_2887.
- Two linked disacharide tetrapeptide and tripeptide murein units (uncrosslinked, middle of chain) → N-Acetyl-D-glucosamine(anhydrous)N-Acetylmuramyl-tripeptide + N-Acetyl-D-glucosamine(anhydrous)N-Acetylmuramyl-tetrapeptide in the periplasm. Murein lytic transglycosylase (murein4p3p) (periplasm), encoded by SEED_fig_6666666_304735_peg_1801 or SEED_fig_6666666_304735_peg_1933 or SEED_fig_6666666_304735_peg_229 or SEED_fig_6666666_304735_peg_403.